# Cardiolipin Biosynthesis CL(10:0/10:0/15:1(11Z)/27:1(11Z)) (SMP0002742, PW003540)

Organism: Saccharomyces cerevisiae
Category: Metabolite Pathway / Metabolic

## Summary
The biosynthesis of cardiolipin (CL) begins in the endoplasmic reticulum. Glycerone phosphate interacts with an NADPH resulting in the release of NADP and glycerol 3-phosphate. Glycerol 3-phosphate reacts with glycerol-3-phosphate O-acyltransferase resulting in the release of 1-acyl-sn-glycerol 3-phosphate (lysophosphatidic acid or LysoPA). The resulting compound reacts with an acyl-CoA via lysophosphatidate acyltransferase, resulting in the release of a phosphatidic acid (PA or 1,2-diacyl-sn-glycerol 3-phosphate). Phosphatidic acid is transported to the mitochondrial outer membrane. Once in, it gets transported into the mitochondrial inner membrane. The phosphatidic acid reacts with cytidine triphosphate through a phosphatidate cytidyltransferase resulting in the release of a CDP-diacylglycerol (CDP-DG). The resulting compound reacts with a glycerol 3-phosphate through a CDP-diacylglycerol-glycerol-3-phosphate 3-phosphatidyltransferase resulting in the release of cytidine monophosphate and phosphatidylglycerophosphate (PGP). PGP reacts with phosphatidylglycerophosphatase GEP4 resulting in the release of phosphatidylglycerol (PG). PG reacts with a CDP-DG through a cardiolipin synthase resulting in the release of CL and cytidine monophosphate. Cardiolipin remodelling begins with the removal of an acyl chain to form 1-monolysocardiolipin (1-MLCL) via the lipase Cld1p. This is followed by the enzyme Taz1p transferring an acyl chain from a phospholipid (e.g. phosphatidylcholine) to reform cardiolipin.

## Steps
1. Hydrogen Ion + Glycerone phosphate + NADPH => NADP + Glycerol 3-phosphate
2. (2E)-Hexadecenoyl-CoA + Glycerol 3-phosphate => Coenzyme A + 1-palmitoylglycerol 3-phosphate; catalysed by Glycerol-3-phosphate O-acyltransferase (GPT2, SCT1)
3. Palmityl-CoA + 1-palmitoylglycerol 3-phosphate => Coenzyme A + PA(10:0/10:0); catalysed by oleoyl-CoA: lysophosphatidate acyltransferase (LOA1, ALE1, TGL4, SLC1, TGL5)
4. Transport: PA(10:0/10:0) [Mitochondrial Outer Membrane] => PA(10:0/10:0) [Inner Membrane]; transporter: Ups1/Mdm35p heterodimer (UPS1, MDM35)
5. Transport: PA(10:0/10:0) [Endoplasmic Reticulum] => PA(10:0/10:0) [Mitochondrial Outer Membrane]; transporter: ERMES COMPLEX (MMM1, MDM12, MDM10, MDM34)
6. Cytidine triphosphate + Hydrogen Ion + PA(10:0/10:0) => CDP-DG(10:0/10:0) + Pyrophosphate; catalysed by Phosphatidate cytidylyltransferase (CDS1, TAM41); EC 2.7.7.41
7. CDP-DG(10:0/10:0) + Glycerol 3-phosphate => Cytidine monophosphate + PGP(10:0/10:0) + Hydrogen Ion; catalysed by CDP-diacylglycerol--glycerol-3-phosphate 3-phosphatidyltransferase (PGS1); EC 2.7.8.5
8. PGP(10:0/10:0) + Water => PG(10:0/10:0) + Phosphate; catalysed by Phosphatidylglycerophosphatase GEP4, mitochondrial (GEP4); EC 3.1.3.27
9. PG(10:0/10:0) + CDP-DG(15:1(11Z)/27:1(11Z)) => Cytidine monophosphate + CL(10:0/10:0/15:1(11Z)/27:1(11Z)) + Hydrogen Ion; catalysed by Cardiolipin synthase (CMP-forming) (CRD1); EC 2.7.8.41
10. CL(10:0/10:0/15:1(11Z)/27:1(11Z)) => CL(10:0/10:0/15:1(11Z)/27:1(11Z)) (the change is not specified)
11. CL(10:0/10:0/15:1(11Z)/27:1(11Z)) => 1-MLCL(0:0/16:0/16:0/16:0); catalysed by lipase Cldp1 (CENPK1137D_3078)
12. 1-MLCL(0:0/16:0/16:0/16:0) => 2-MLCL(16:0/16:0/16:0/0:0)
13. 2-MLCL(16:0/16:0/16:0/0:0) => 2-MLCL(16:0/16:0/16:0/0:0) (the change is not specified)
14. 2-MLCL(16:0/16:0/16:0/0:0) => CL(10:0/10:0/15:1(11Z)/27:1(11Z)); catalysed by transacylase Taz1p (CENPK1137D_1833)

## Proteins
Glycerol-3-phosphate O-acyltransferase 2 (GPT2, P36148); Glycerol-3-phosphate O-acyltransferase 1 (SCT1, P32784); acyl-CoA:lyso-phospholipid acyltransferase (ALE1, Q08548); Probable 1-acyl-sn-glycerol-3-phosphate acyltransferase (SLC1, P33333); Lipase 4 (TGL4, P36165); Lysophosphatidic acid:oleoyl-CoA acyltransferase 1 (LOA1, Q06508); Lipase 5 (TGL5, Q12043); CDP-diacylglycerol--glycerol-3-phosphate 3-phosphatidyltransferase (PGS1, P25578); Phosphatidate cytidylyltransferase, mitochondrial (TAM41, P53230); Phosphatidylglycerophosphatase GEP4, mitochondrial (GEP4, P38812); Protein UPS1, mitochondrial (UPS1, Q05776); Mitochondrial distribution and morphology protein 34 (MDM34, P53083); Phosphatidate cytidylyltransferase (CDS1, P38221); Mitochondrial distribution and morphology protein 35 (MDM35, O60200); Maintenance of mitochondrial morphology protein 1 (MMM1, P41800); Mitochondrial distribution and morphology protein 10 (MDM10, P18409); Mitochondrial distribution and morphology protein 12 (MDM12, Q92328); Cardiolipin synthase (CMP-forming) (CRD1, Q07560); lipase Cldp1 (CENPK1137D_3078, N1P9W4); transacylase Taz1p (CENPK1137D_1833, N1NWI7)

## Metabolites
(2E)-Hexadecenoyl-CoA; 1-MLCL(0:0/16:0/16:0/16:0); 1-palmitoylglycerol 3-phosphate; 2-MLCL(16:0/16:0/16:0/0:0); CDP-DG(10:0/10:0); CDP-DG(15:1(11Z)/27:1(11Z)); CL(10:0/10:0/15:1(11Z)/27:1(11Z)); Coenzyme A; Cytidine monophosphate; Cytidine triphosphate; Glycerol 3-phosphate; Glycerone phosphate; Hydrogen Ion; NADP; NADPH; PA(10:0/10:0); PG(10:0/10:0); PGP(10:0/10:0); Palmityl-CoA; Phosphate; Pyrophosphate; Water

## References
PMID 8196651, PMID 7961476, PMID 15210723, PMID 7476212, PMID 8789261, PMID 9169874, PMID 11544256, PMID 8196765, PMID 24374639, PMID 7608137, PMID 1332308, PMID 8972579, PMID 8203164